model_delbrueckii_curado (saranicolesousa/S4WC): Pyruvate metabolism
Organism: an organism or community that the file does not name
11 reactions and 12 genes.
The model file names no subsystems; reactions are grouped by the subsystem or pathway that their identifiers have in BiGG, VMH, KEGG or MetaCyc, so a group may be only a fragment of its pathway.

reaction | equation | compartment | EC | gene rule | PMID
(S)-malate:NAD+ oxidoreductase (decarboxylating) (1.1.1.38|1.1.1.39) | (S)-malate + NAD(1-) => CO2 + NADH(2-) + pyruvate | mitochondrion | 1.1.1.38, 1.1.1.39 | CCE89636 | -
(S)-Malate:NADP+ oxidoreductase(oxaloacetate-decarboxylating) (1.1.1.40) | (S)-malate + NADP(3-) => CO2 + NADPH(4-) + pyruvate | mitochondrion | 1.1.1.40, 1.1.1.38 | CCE89636 | -
L-lactate dehydrogenase (cytochrome) (1.1.2.3) | 2 ferricytochrome c [mitochondrion] + (S)-lactate [cytosol] => 2 ferrocytochrome c [mitochondrion] + 2 H+ [cytosol] + pyruvate [cytosol] | several | 1.1.2.3 | CCE91603 or CCE91698 | -
(S)-lactate:oxygen 2-oxidoreductase (decarboxylating) (1.13.12.4) | (S)-lactate + dioxygen => acetate + CO2 + H2O | cytosol | 1.13.12.4 | CCE90133 | -
acetyl-CoA:glyoxylate C-acetyltransferase (thioester-hydrolysing. carboxymethyl-forming);L-Malate glyoxylate-lyase (CoA-acetylating) (2.3.3.9) | acetyl-CoA(4-) + glyoxylate + H2O => coenzyme A(4-) + H+ + (S)-malate | cytosol | 2.3.3.9 | CCE90648 | -
NTP:pyruvate O2-phosphotransferase (2.7.1.40) | CDP(3-) + H+ + phosphonatoenolpyruvate => CTP(4-) + pyruvate | cytosol | 2.7.1.40 | CCE94265 | -
oxaloacetate carboxy-lyase (pyruvate-forming) | H+ + oxaloacetate(2-) => CO2 + pyruvate | cytosol | 4.1.3.17, 4.1.1.3, 1.1.1.38, 1.1.1.40, 4.1.1.112 | CCE94056 or CCE91021 | -
D-lactate dehydrogenase (cytochrome) (1.1.2.4) | 2 ferricytochrome c [mitochondrion] + (R)-lactate [cytosol] => 2 ferrocytochrome c [mitochondrion] + 2 H+ [cytosol] + pyruvate [cytosol] | several | 1.1.2.4 | CCE91073 | -
(R)-S-Lactoylglutathione hydrolase (3.1.2.6) | H2O + (R)-S-lactoylglutathionate => reduced glutathione + (R)-lactate | cytosol | 3.1.2.6 | CCE90415 | -
(R)-S-Lactoylglutathione methylglyoxal-lyase (isomerizing) (4.4.1.5) | reduced glutathione + methylglyoxal => (R)-S-lactoylglutathionate + H+ | cytosol | 4.4.1.5 | CCE90051 | -
(R)-lactate hydro-lyase | (R)-lactate + H+ => H2O + methylglyoxal | cytosol | 4.2.1.130 | CCE92822 | -

Genes: CCE89636, CCE91603, CCE91698, CCE91073, CCE90133, CCE90648, CCE94265, CCE90415, CCE94056, CCE91021, CCE92822, CCE90051